Inositol phosphate metabolism in an organism or community that the file does not name
Subsystem of iIS312_Amastigote_20260219_4274 (ranaabarghout/kinGEMs), a genome-scale metabolic model of an organism or community that the file does not name. It holds 8 reactions and 18 genes.
The model file names no subsystems; reactions are grouped by the subsystem or pathway that their identifiers have in BiGG, VMH, KEGG or MetaCyc, so a group may be only a fragment of its pathway.

1. 1-phosphatidylinositol 3-kinase
   ATP C10H12N5O13P3 + 0.01 Phosphatidyl 1D myo inositol L major → ADP C10H12N5O10P2 + H+ + 0.01 1 Phosphatidyl 1D myo inositol 3 phosphate  (cytosol)
   Genes: TCDM_00926 or TCDM_02432 or TCDM_02474 or TCDM_06681 or TCDM_07251 or TCDM_08153 or TCDM_08154

2. Phosphatidylinositol 4-kinase
   ATP C10H12N5O13P3 + 0.01 Phosphatidyl 1D myo inositol L major → ADP C10H12N5O10P2 + H+ + 0.01 1 Phosphatidyl 1D myo inositol 4 phosphate  (cytosol)
   Genes: TCDM_02509 or TCDM_04322 or TCDM_04323

3. Phosphatidylinositol 4-phosphate 5-kinase
   ATP C10H12N5O13P3 + 0.01 1 Phosphatidyl 1D myo inositol 4 phosphate → ADP C10H12N5O10P2 + H+ + 0.01 Phosphatidylinositol 4 5 bisphosphate  (cytosol)
   Genes: TCDM_02803 or TCDM_03667

4. 1-phosphatidylinositol-4,5-bisphosphate phosphodiesterase
   H2O + 0.01 Phosphatidylinositol 4 5 bisphosphate → 0.01 1 2 Diacylglycerol L major + H+ + 1D myo Inositol 1 4 5 trisphosphate  (cytosol)
   Genes: TCDM_00733 or TCDM_00734

5. Inositol-1,4,5-trisphosphate 5-phosphatase
   H2O + 1D myo Inositol 1 4 5 trisphosphate → D myo Inositol 1 4 bisphosphate + Phosphate  (cytosol)
   Genes: TCDM_00697

6. D-myo-Inositol-1,4-bisphosphate 1-phosphohydrolase
   D myo Inositol 1 4 bisphosphate + H2O + 2 H+ → 1D-myo-Inositol 4-phosphate + Phosphate  (cytosol)
   Genes: TCDM_08573

7. Myo-inositol 4-phosphatase
   H2O + 1D-myo-Inositol 4-phosphate → 2 H+ + Myo-Inositol + Phosphate  (cytosol)
   Genes: TCDM_03084 or TCDM_05171

8. Myo-inositol 3-phosphatase
   H2O + 1D-myo-Inositol 3-phosphate → 2 H+ + Myo-Inositol + Phosphate  (cytosol)
   Genes: TCDM_03084 or TCDM_05171